One subsystem of AGORA2 Pediococcus acidilactici MA18 5M, a genome-scale metabolic model of Pediococcus acidilactici MA18 5M, version 2.01: 10 reactions and 22 genes.
Reactions are grouped by the subsystem they have in other AGORA2 strains.

- Adenylyl-[ThiS protein] + S-sulfanylcysteine-[IscS protein] + Nicotinamide adenine dinucleotide phosphate - reduced ⇌ AMP + HS-[IscS protein] + Nicotinamide adenine dinucleotide phosphate + Thiocarboxy-[ThiS protein] in the cytoplasm. tRNA uracil 4-sulfurtransferase, encoded by 1080365.4.1297_15.peg.
- ATP + L-cysteine + 1-deoxy-D-xylulose 5-phosphate + L-tyrosine → 4-Hydroxy-benzyl alcohol + 4-Methyl-5-(2-phosphoethyl)-thiazole + L-alanine + AMP + Carbon dioxide + Water + proton + Diphosphate in the cytoplasm. thiazole phosphate synthesis, encoded by unknown genes and (KIW_RS06555 or WP_002831173.1 or I6H64_RS02490 [WP_002830502.1] or WP_002831978.1 or KIW_RS05955).
- 2-Methyl-4-amino-5-hydroxymethylpyrimidine diphosphate + 4-Methyl-5-(2-phosphoethyl)-thiazole + proton → Diphosphate + Thiamin monophosphate in the cytoplasm. thiamine-phosphate diphosphorylase (EC 2.5.1.3), encoded by KIW_RS04920 or KIW_RS02615.
- ATP + Thiamin monophosphate → ADP + Thiamine diphosphate in the cytoplasm. thiamine-phosphate kinase (EC 2.7.4.16), encoded by KIW_RS04365 or I6H64_RS03835 [WP_002831596.1].
- 2-Methyl-4-amino-5-hydroxymethylpyrimidine diphosphate + 4-Methyl-5-[2-(phosphonooxy)ethyl]-1,3-thiazole-2-carboxylate + 2 proton ⇌ Carbon dioxide + Diphosphate + Thiamin monophosphate in the cytoplasm. Thiamine-phosphate diphosphorylase, encoded by 1080365.4.535_5.peg or 1080365.4.977_5.peg.
- ATP + Thiamin → AMP + proton + Thiamine diphosphate in the cytoplasm. Thiamin Pyrophosphokinase (Ec 2.7.6.2), encoded by KIW_RS03925.
- Water + Thiamin → 4-Amino-5-hydroxymethyl-2-methylpyrimidine + 4-Methyl-5-(2-hydroxyethyl)-thiazole + proton in the cytoplasm. thiaminase (EC 3.5.99.2), encoded by KIW_RS02620 or I6H64_RS07330 [WP_002830086.1] or KIW_RS01550.
- 4-Amino-5-hydroxymethyl-2-methylpyrimidine + ATP → 4-Amino-2-methyl-5-phosphomethylpyrimidine + ADP + proton in the cytoplasm. hydroxymethylpyrimidine kinase (ATP) (EC 2.7.1.49), encoded by KIW_RS02610 or KIW_RS01085.
- 4-Amino-2-methyl-5-phosphomethylpyrimidine + ATP → 2-Methyl-4-amino-5-hydroxymethylpyrimidine diphosphate + ADP in the cytoplasm. phosphomethylpyrimidine kinase (EC 2.7.4.7), encoded by 1080365.4.226_18.peg or 1080365.4.534_18.peg.
- 4-Methyl-5-(2-hydroxyethyl)-thiazole + ATP → 4-Methyl-5-(2-phosphoethyl)-thiazole + ADP + proton in the cytoplasm. hydroxyethylthiazole kinase (EC 2.7.1.50), encoded by KIW_RS02605 or WP_002831226.1.

Subsystem: Thiamine metabolism